BH (cumbof/muODE): fatty acid salvage
Organism: an organism or community that the file does not name
33 reactions.

1. Butanoate:CoA ligase (AMP-forming) (rxn00873_c0), EC 6.2.1.2, 6.2.1.3
   ATP + CoA + Butyrate => PPi + H+ + AMP + Butyryl-CoA  (cytosol)

2. Palmitate:CoA ligase (AMP-forming) (rxn00947_c0), EC 6.2.1.2, 6.2.1.3
   ATP + CoA + Palmitate => PPi + H+ + AMP + Palmitoyl-CoA  (cytosol)

3. FACOAL140(ISO) (rxn05247_c0), EC 6.2.1.2, 6.2.1.3
   ATP + CoA + fa1 => PPi + AMP + fa1coa  (cytosol)

4. FACOAL150(anteiso) (rxn05248_c0), EC 6.2.1.2, 6.2.1.3
   ATP + CoA + fa4 => PPi + AMP + fa4coa  (cytosol)

5. FACOAL150(ISO) (rxn05249_c0), EC 6.2.1.2, 6.2.1.3
   ATP + CoA + fa3 => PPi + AMP + fa3coa  (cytosol)

6. FACOAL160(ISO) (rxn05250_c0), EC 6.2.1.2, 6.2.1.3
   ATP + CoA + fa6 => PPi + AMP + fa6coa  (cytosol)

7. FACOAL170(anteiso) (rxn05251_c0), EC 6.2.1.2, 6.2.1.3
   ATP + CoA + fa12 => PPi + AMP + fa12coa  (cytosol)

8. FACOAL170(ISO) (rxn05252_c0), EC 6.2.1.2, 6.2.1.3
   ATP + CoA + fa11 => PPi + AMP + fa11coa  (cytosol)

9. acyl-coenzyme A ligase (rxn05736_c0), EC 6.2.1.2, 6.2.1.3
   ATP + CoA + Myristic acid => PPi + H+ + AMP + Myristoyl-CoA  (cytosol)

10. fatty-acid-CoA ligase (decanoate transport via vectoral Co-A coupling) (rxn08448_c0), EC 6.2.1.2, 6.2.1.3
   ATP [cytosol] + CoA [cytosol] + H+ [extracellular space] + Decanoate [extracellular space] => PPi [cytosol] + 2 H+ [cytosol] + AMP [cytosol] + Decanoyl-CoA [cytosol]

11. fatty-acid-CoA ligase (dodecanoate transport via vectoral Co-A coupling) (rxn08449_c0), EC 6.2.1.2, 6.2.1.3
   ATP [cytosol] + CoA [cytosol] + H+ [extracellular space] + ddca [extracellular space] => PPi [cytosol] + 2 H+ [cytosol] + AMP [cytosol] + Lauroyl-CoA [cytosol]

12. fatty-acid-CoA ligase (tetradecanoate transport via vectoral Co-A coupling) (rxn08450_c0), EC 6.2.1.2, 6.2.1.3
   ATP [cytosol] + CoA [cytosol] + H+ [extracellular space] + Myristic acid [extracellular space] => PPi [cytosol] + 2 H+ [cytosol] + AMP [cytosol] + Myristoyl-CoA [cytosol]

13. fatty-acid-CoA ligase (tetradecenoate transport via vectoral Co-A coupling) (rxn08451_c0), EC 6.2.1.2, 6.2.1.3
   ATP [cytosol] + CoA [cytosol] + H+ [extracellular space] + tetradecenoate [extracellular space] => PPi [cytosol] + H+ [cytosol] + AMP [cytosol] + Tetradecenoyl-CoA [cytosol]

14. fatty-acid-CoA ligase (hexadecanoate transport via vectoral Co-A coupling) (rxn08452_c0), EC 6.2.1.2, 6.2.1.3
   ATP [cytosol] + CoA [cytosol] + H+ [extracellular space] + Palmitate [extracellular space] => PPi [cytosol] + 2 H+ [cytosol] + AMP [cytosol] + Palmitoyl-CoA [cytosol]

15. fatty-acid-CoA ligase (hexadecenoate transport via vectoral Co-A coupling) (rxn08453_c0), EC 6.2.1.2, 6.2.1.3
   ATP [cytosol] + CoA [cytosol] + H+ [extracellular space] + hexadecenoate [extracellular space] => PPi [cytosol] + H+ [cytosol] + AMP [cytosol] + Hexadecenoyl-CoA [cytosol]

16. fatty-acid-CoA ligase (octadecanoate transport via vectoral Co-A coupling) (rxn08454_c0), EC 6.2.1.2, 6.2.1.3
   ATP [cytosol] + CoA [cytosol] + H+ [extracellular space] + ocdca [extracellular space] => PPi [cytosol] + 2 H+ [cytosol] + AMP [cytosol] + strcoa [cytosol]

17. fatty-acid-CoA ligase (octadecenoate transport via vectoral Co-A coupling) (rxn08455_c0), EC 6.2.1.2, 6.2.1.3
   ATP [cytosol] + CoA [cytosol] + H+ [extracellular space] + octadecenoate [extracellular space] => PPi [cytosol] + H+ [cytosol] + AMP [cytosol] + Octadecenoyl-CoA [cytosol]

18. fatty-acid-CoA ligase (hexanoate transport via vectoral Co-A coupling) (rxn08456_c0), EC 6.2.1.2, 6.2.1.3
   ATP [cytosol] + CoA [cytosol] + H+ [extracellular space] + Hexanoate [extracellular space] => PPi [cytosol] + 2 H+ [cytosol] + AMP [cytosol] + Hexanoyl-CoA [cytosol]

19. fatty-acid-CoA ligase (octanoate transport via vectoral Co-A coupling) (rxn08457_c0), EC 6.2.1.2, 6.2.1.3
   ATP [cytosol] + CoA [cytosol] + H+ [extracellular space] + octanoate [extracellular space] => PPi [cytosol] + 2 H+ [cytosol] + AMP [cytosol] + Octanoyl-CoA [cytosol]

20. octanoyl-CoA ligase (rxn09444_c0), EC 6.2.1.2, 6.2.1.3
   ATP + CoA + octanoate => PPi + H+ + AMP + Octanoyl-CoA  (cytosol)

21. fatty-acid--CoA ligase (octadecynoate) (rxn09447_c0), EC 6.2.1.2, 6.2.1.3
   ATP + CoA + octadecynoate => PPi + AMP + Octadecynoyl-CoA  (cytosol)

22. acyl-coenzyme A ligase (rxn09449_c0), EC 6.2.1.2, 6.2.1.3
   ATP + CoA + ocdca => PPi + H+ + AMP + strcoa  (cytosol)

23. acyl-coenzyme A ligase (rxn09452_c0), EC 6.2.1.2, 6.2.1.3
   ATP + CoA + ddca => PPi + H+ + AMP + Lauroyl-CoA  (cytosol)

24. fatty-acid--CoA ligase (decanoate), peroxisomal (rxn09453_c0), EC 6.2.1.2, 6.2.1.3
   ATP + CoA + Decanoate => PPi + H+ + AMP + Decanoyl-CoA  (cytosol)

25. fatty-acid--CoA ligase (Iso-C16:1) (rxn10019_c0), EC 6.2.1.2, 6.2.1.3
   ATP + CoA + Fatty acid (Iso-C16:1) <=> PPi + H+ + AMP + Iso-C16:1 CoA  (cytosol)

26. fatty-acid--CoA ligase (anteiso-C17:1) (rxn10020_c0), EC 6.2.1.2, 6.2.1.3
   ATP + CoA + Fatty acid (Anteiso-C17:1) <=> PPi + H+ + AMP + Anteiso-C17:1 CoA  (cytosol)

27. fatty-acid--CoA ligase (Iso-C17:1) (rxn10021_c0), EC 6.2.1.2, 6.2.1.3
   ATP + CoA + Fatty acid (Iso-C17:1) <=> PPi + H+ + AMP + Iso-C17:1 CoA  (cytosol)

28. fatty-acid--CoA ligase (Iso-C14:0) (rxn10404_c0), EC 6.2.1.2, 6.2.1.3
   ATP + CoA + fa1 => PPi + AMP + Iso-C14:0 CoA  (cytosol)

29. fatty-acid--CoA ligase (anteiso-C15:0) (rxn10405_c0), EC 6.2.1.2, 6.2.1.3
   ATP + CoA + fa4 => PPi + AMP + Anteiso-C15:0 CoA  (cytosol)

30. fatty-acid--CoA ligase (Iso-C15:0) (rxn10406_c0), EC 6.2.1.2, 6.2.1.3
   ATP + CoA + fa3 => PPi + AMP + Iso-C15:0 CoA  (cytosol)

31. fatty-acid--CoA ligase (Iso-C16:0) (rxn10407_c0), EC 6.2.1.2, 6.2.1.3
   ATP + CoA + fa6 => PPi + AMP + Iso-C16:0 CoA  (cytosol)

32. fatty-acid--CoA ligase (Iso-C17:0) (rxn10409_c0), EC 6.2.1.2, 6.2.1.3
   ATP + CoA + fa11 => PPi + AMP + Iso-C17:0 CoA  (cytosol)

33. acyl coa transferase (c18:1(c9)) (rxn12282_c0), EC 6.2.1.2, 6.2.1.3
   ATP + CoA + Oleate => PPi + H+ + AMP + cis-octadec-9-enoyl-coa  (cytosol)